Arginine and proline metabolism in Lentilactobacillus buchneri ATCC 11577
Subsystem of Lactobacillus buchneri ATCC 11577 (Tjmoutinho/Lactobacillus), a genome-scale metabolic model of Lentilactobacillus buchneri ATCC 11577. It holds 22 reactions and 17 genes.
The model file names no subsystems; reactions are grouped by the subsystem or pathway that their identifiers have in BiGG, VMH, KEGG or MetaCyc, so a group may be only a fragment of its pathway.

- H2O + NADP + gamma-glutamyl-gamma-butyraldehyde → NADPH + 2 H+ + gamma-Glutamyl-GABA in the cytosol. gamma-glutamyl-gamma aminobutyric acid dehydrogenase (EC 1.2.1.-), encoded by 525318_._3_._peg_._1551.
- H2O + L-Arginine → NH3 + Citrulline in the cytosol. L-Arginine iminohydrolase (EC 3.5.3.6), encoded by 525318_._3_._peg_._262 or 525318_._3_._peg_._262.
- 2-Oxoglutarate + N-Acetylornithine ⇌ L-Glutamate + 2-Acetamido-5-oxopentanoate in the cytosol. N2-Acetyl-L-ornithine:2-oxoglutarate aminotransferase (EC 2.6.1.11), encoded by 525318_._3_._peg_._1267.
- ATP + L-Glutamate ⇌ ADP + L-Glutamyl 5-phosphate in the cytosol. ATP:L-glutamate 5-phosphotransferase (EC 2.7.2.11), encoded by 525318_._3_._peg_._1535.
- NADPH + H+ + L-Glutamyl 5-phosphate → NADP + Phosphate + L-Glutamate5-semialdehyde in the cytosol. L-glutamate-5-semialdehyde:NADP+ 5-oxidoreductase (phosphorylating) (EC 1.2.1.41), encoded by 525318_._3_._peg_._1534.
- L-Glutamate5-semialdehyde → H2O + H+ + 1-Pyrroline-5-carboxylate in the cytosol. L-glutamate 5-semialdehyde dehydratase (spontaneous), no gene assigned.
- NADP + L-Proline ⇌ NADPH + 2 H+ + 1-Pyrroline-5-carboxylate in the cytosol. L-Proline:NADP+ 5-oxidoreductase (EC 1.5.1.2), encoded by 525318_._3_._peg_._1816.
- NAD + L-Proline ⇌ NADH + 2 H+ + 1-Pyrroline-5-carboxylate in the cytosol. L-Proline:NAD+ 5-oxidoreductase (EC 1.5.1.2), encoded by 525318_._3_._peg_._1816.
- Acetyl-CoA + L-Glutamate → CoA + H+ + N-Acetyl-L-glutamate in the cytosol. Acetyl-CoA:L-glutamate N-acetyltransferase (EC 2.3.1.1), encoded by 525318_._3_._peg_._1265.
- L-Glutamate + N-Acetylornithine ⇌ Ornithine + N-Acetyl-L-glutamate in the cytosol. N2-Acetyl-L-ornithine:L-glutamate N-acetyltransferase (EC 2.3.1.35), encoded by 525318_._3_._peg_._1265.
- Ornithine + H+ → CO2 + Putrescine in the cytosol. L-ornithine carboxy-lyase (putrescine-forming) (EC 4.1.1.17), encoded by 525318_._3_._peg_._1545.
- 2-Oxoglutarate + Putrescine ⇌ L-Glutamate + 4-Aminobutanal in the cytosol. putrescine:2-oxoglutarate aminotransferase (EC 2.6.1.29, 2.6.1.82), encoded by 525318_._3_._peg_._1642.
- H2O + NADP + 4-Aminobutanal → NADPH + 2 H+ + GABA in the cytosol. 4-Aminobutyraldehyde:NAD+ oxidoreductase (EC 1.2.1.3), encoded by 525318_._3_._peg_._2328.
- H2O + 4-Guanidinobutanoate ⇌ Urea + GABA in the cytosol. 4-Guanidinobutanoate amidinohydrolase (EC 3.5.3.7), encoded by 525318_._3_._peg_._1502.
- H2O + NAD + 4-Aminobutanal → NADH + 2 H+ + GABA in the cytosol. 4-aminobutanal:NAD+ 1-oxidoreductase (EC 1.2.1.-, 1.2.1.19, 1.2.1.3), encoded by 525318_._3_._peg_._2328 or 525318_._3_._peg_._1551.
- Ornithine + Carbamoylphosphate → Phosphate + H+ + Citrulline in the cytosol. Carbamoyl-phosphate:L-ornithine carbamoyltransferase (EC 2.1.3.3), encoded by 525318_._3_._peg_._263.
- ATP + N-Acetyl-L-glutamate ⇌ ADP + n-acetylglutamyl-phosphate in the cytosol. ATP:N-acetyl-L-glutamate 5-phosphotransferase (EC 2.7.2.8), encoded by 525318_._3_._peg_._1266 or 525318_._3_._peg_._1266.
- NADPH + H+ + n-acetylglutamyl-phosphate → NADP + Phosphate + 2-Acetamido-5-oxopentanoate in the cytosol. N-acetyl-L-glutamate-5-semialdehyde:NADP+ 5-oxidoreductase (phosphrylating) (EC 1.2.1.38), encoded by 525318_._3_._peg_._1264.
- H2O + 4-Guanidinobutanamide → NH3 + 4-Guanidinobutanoate in the cytosol. 4-Guanidinobutanamide amidohydrolase (EC 3.5.1.4), encoded by 525318_._3_._peg_._713.
- H2O + NAD + gamma-glutamyl-gamma-butyraldehyde → NADH + 2 H+ + gamma-Glutamyl-GABA in the cytosol. rxn05126 (EC 1.2.1.-), encoded by 525318_._3_._peg_._1551.
- 2 H2O + 2 H+ + N2-Succinyl-L-arginine → CO2 + 2 NH3 + N2-Succinyl-L-ornithine in the cytosol. N2-succinyl-L-arginine iminohydrolase (decarboxylating) (EC 2.6.1.69, 3.5.3.23), encoded by 525318_._3_._peg_._262.
- H2O + Agmatine → NH3 + N-Carbamoylputrescine in the cytosol. Agmatine iminohydrolase (EC 3.5.3.12), encoded by 525318_._3_._peg_._75 or 525318_._3_._peg_._77.

Genes: 525318_._3_._peg_._1535, 525318_._3_._peg_._1265, 525318_._3_._peg_._1545, 525318_._3_._peg_._1551, 525318_._3_._peg_._262, 525318_._3_._peg_._1267, 525318_._3_._peg_._713, 525318_._3_._peg_._1642, 525318_._3_._peg_._1502, 525318_._3_._peg_._1266, 525318_._3_._peg_._1816, 525318_._3_._peg_._2328, 525318_._3_._peg_._1534, 525318_._3_._peg_._1264, 525318_._3_._peg_._75, 525318_._3_._peg_._77, 525318_._3_._peg_._263